# Citrate cycle (TCA cycle) - Alteromonas macleodii ATCC 27126
KEGG pathway amac00020
Organism: Alteromonas macleodii ATCC 27126 (Prokaryotes > Bacteria > other Gammaproteobacteria > Alteromonas)
Projected from a reference pathway through KEGG orthologs, so not all of it need apply to this organism.
Class: Metabolism > Carbohydrate metabolism

[Citrate cycle (TCA cycle, Krebs cycle) (module M00009, complete in this genome)]
Step 1: Acetyl-CoA + Oxaloacetate <=> Citrate. Citrate + CoA <=> Acetyl-CoA + H2O + Oxaloacetate (R00351, EC 2.3.3.1, 2.3.3.5). Catalysed by citrate synthase: MASE_09080; 2-methylcitrate synthase: MASE_14780.
Step 2: Citrate <=> Isocitrate. Citrate <=> cis-Aconitate + H2O (R01325, EC 4.2.1.3). Catalysed by aconitate hydratase 2 / 2-methylisocitrate dehydratase: MASE_03115, MASE_03140; aconitate hydratase A / 2-methylisocitrate dehydratase: MASE_01380. Then: Isocitrate <=> cis-Aconitate + H2O (R01900, EC 4.2.1.3). Catalysed by aconitate hydratase 2 / 2-methylisocitrate dehydratase: MASE_03115, MASE_03140; aconitate hydratase A / 2-methylisocitrate dehydratase: MASE_01380. Alternatively: Citrate <=> Isocitrate (R01324, EC 4.2.1.3). Catalysed by aconitate hydratase 2 / 2-methylisocitrate dehydratase: MASE_03115, MASE_03140; aconitate hydratase A / 2-methylisocitrate dehydratase: MASE_01380.
Step 3: Isocitrate => 2-Oxoglutarate. Isocitrate + NADP+ <=> Oxalosuccinate + NADPH + H+ (R01899, EC 1.1.1.42). Catalysed by isocitrate dehydrogenase: MASE_08500. Then: Oxalosuccinate <=> 2-Oxoglutarate + CO2 (R00268, EC 1.1.1.42). Catalysed by isocitrate dehydrogenase: MASE_08500. Alternatively: Isocitrate + NADP+ <=> 2-Oxoglutarate + CO2 + NADPH + H+ (R00267, EC 1.1.1.42). Catalysed by isocitrate dehydrogenase: MASE_08500. Alternatively: Isocitrate + NAD+ <=> 2-Oxoglutarate + CO2 + NADH + H+ (R00709, EC 1.1.1.41). Catalysed by isocitrate dehydrogenase (NAD+): MASE_04350.
Step 4: 2-Oxoglutarate + Enzyme N6-(lipoyl)lysine => [Dihydrolipoyllysine-residue succinyltransferase] S-succinyldihydrolipoyllysine. 2-Oxoglutarate + Thiamin diphosphate <=> 3-Carboxy-1-hydroxypropyl-ThPP + CO2 (R00621, EC 1.2.4.2). Catalysed by 2-oxoglutarate dehydrogenase E1 component: sucA (MASE_09105). Then: 3-Carboxy-1-hydroxypropyl-ThPP + Enzyme N6-(lipoyl)lysine <=> [Dihydrolipoyllysine-residue succinyltransferase] S-succinyldihydrolipoyllysine + Thiamin diphosphate (R03316, EC 1.2.4.2). Catalysed by 2-oxoglutarate dehydrogenase E1 component: sucA. Alternatively: 2-Oxoglutarate + Enzyme N6-(lipoyl)lysine <=> [Dihydrolipoyllysine-residue succinyltransferase] S-succinyldihydrolipoyllysine + CO2 (R01700, EC 1.2.4.2). Catalysed by 2-oxoglutarate dehydrogenase E1 component: sucA.
Step 5: [Dihydrolipoyllysine-residue succinyltransferase] S-succinyldihydrolipoyllysine <=> Succinyl-CoA + Enzyme N6-(dihydrolipoyl)lysine. Succinyl-CoA + Enzyme N6-(dihydrolipoyl)lysine <=> CoA + [Dihydrolipoyllysine-residue succinyltransferase] S-succinyldihydrolipoyllysine (R02570, EC 2.3.1.61). Catalysed by 2-oxoglutarate dehydrogenase E2 component (dihydrolipoamide succinyltransferase): MASE_09110.
Step 6: Enzyme N6-(dihydrolipoyl)lysine <=> Enzyme N6-(lipoyl)lysine. Enzyme N6-(dihydrolipoyl)lysine + NAD+ <=> Enzyme N6-(lipoyl)lysine + NADH + H+ (R07618, EC 1.8.1.4). Catalysed by dihydrolipoyl dehydrogenase: MASE_14015.
Step 7: Succinyl-CoA <=> Succinate. ATP + Succinate + CoA <=> ADP + Orthophosphate + Succinyl-CoA (R00405, EC 6.2.1.5). Catalysed by succinyl-CoA synthetase alpha subunit: MASE_09120; succinyl-CoA synthetase beta subunit: MASE_09115.
Step 8: Succinate <=> Fumarate. Quinone + Succinate <=> Hydroquinone + Fumarate (R02164, EC 1.3.5.1). Catalysed by succinate dehydrogenase flavoprotein subunit: sdhA (MASE_09095); succinate dehydrogenase iron-sulfur subunit: MASE_09100; succinate dehydrogenase cytochrome b subunit: MASE_09085; succinate dehydrogenase membrane anchor subunit: MASE_09090.
Step 9: Fumarate <=> (S)-Malate. (S)-Malate <=> Fumarate + H2O (R01082, EC 4.2.1.2). Catalysed by fumarate hydratase, class I: MASE_09515; fumarate hydratase, class II: MASE_14985.
Step 10: (S)-Malate <=> Oxaloacetate. (S)-Malate + NAD+ <=> Oxaloacetate + NADH + H+ (R00342, EC 1.1.1.37). Catalysed by malate dehydrogenase: MASE_16250.

[Pyruvate oxidation, pyruvate => acetyl-CoA (module M00307, complete in this genome)]
Step 1: Pyruvate + Thiamin diphosphate => 2-(alpha-Hydroxyethyl)thiamine diphosphate. Pyruvate + Thiamin diphosphate <=> 2-(alpha-Hydroxyethyl)thiamine diphosphate + CO2 (R00014, EC 1.2.4.1). Catalysed by pyruvate dehydrogenase E1 component: aceE (MASE_14025).
Step 2: 2-(alpha-Hydroxyethyl)thiamine diphosphate + Enzyme N6-(lipoyl)lysine <=> [Dihydrolipoyllysine-residue acetyltransferase] S-acetyldihydrolipoyllysine + Thiamin diphosphate (R03270, EC 1.2.4.1). Catalysed by pyruvate dehydrogenase E1 component: aceE.
Step 3: [Dihydrolipoyllysine-residue acetyltransferase] S-acetyldihydrolipoyllysine <=> Acetyl-CoA + Enzyme N6-(dihydrolipoyl)lysine. Acetyl-CoA + Enzyme N6-(dihydrolipoyl)lysine <=> CoA + [Dihydrolipoyllysine-residue acetyltransferase] S-acetyldihydrolipoyllysine (R02569, EC 2.3.1.12). Catalysed by pyruvate dehydrogenase E2 component (dihydrolipoyllysine-residue acetyltransferase): MASE_14020.
Alternative to steps 1-3: Pyruvate => Acetyl-CoA. Pyruvate + CoA + NAD+ <=> Acetyl-CoA + CO2 + NADH + H+ (R00209, EC 1.2.1.104). Catalysed by pyruvate dehydrogenase E1 component: aceE; dihydrolipoyl dehydrogenase: MASE_14015; pyruvate dehydrogenase E2 component (dihydrolipoyllysine-residue acetyltransferase): MASE_14020.
Step 4: Enzyme N6-(dihydrolipoyl)lysine <=> Enzyme N6-(lipoyl)lysine. Reaction R07618 (MASE_14015), as in step 6 of module M00009.

[Further reactions]
Oxaloacetate => Phosphoenolpyruvate. ATP + Oxaloacetate <=> ADP + Phosphoenolpyruvate + CO2 (R00341, EC 4.1.1.49). Catalysed by phosphoenolpyruvate carboxykinase (ATP): MASE_18905.

[Modules complete in this genome]
Citrate cycle, first carbon oxidation, oxaloacetate => 2-oxoglutarate (M00010)
Citrate cycle, second carbon oxidation, 2-oxoglutarate => oxaloacetate (M00011)
Gluconeogenesis, oxaloacetate => fructose-6P (M00003)
Citrate cycle (TCA cycle, Krebs cycle) (M00009)
Pyruvate oxidation, pyruvate => acetyl-CoA (M00307)
Methylcitrate cycle (M00982)
